A KEGG organism pathway
Organism: Methanosarcina sp. MTP4 (Prokaryotes > Archaea > Methanobacteriota > Methanosarcina)
Projected from a reference pathway through KEGG orthologs, so not all of it need apply to this organism.

Reaction sequence 1:
(1) L-Glutamate => L-Glutamyl 5-phosphate. ATP + L-Glutamate <=> ADP + L-Glutamyl 5-phosphate (R00239, EC 2.7.2.11). Catalysed by glutamate 5-kinase: MSMTP_0534.
(2) L-Glutamyl 5-phosphate => L-Glutamate 5-semialdehyde. L-Glutamate 5-semialdehyde + Orthophosphate + NADP+ <=> L-Glutamyl 5-phosphate + NADPH + H+ (R03313, EC 1.2.1.41). Catalysed by glutamate-5-semialdehyde dehydrogenase: MSMTP_0533.
(3) L-Glutamate 5-semialdehyde <=> (S)-1-Pyrroline-5-carboxylate. L-Glutamate 5-semialdehyde <=> (S)-1-Pyrroline-5-carboxylate + H2O (R03314). Non-enzymatic.
(4) (S)-1-Pyrroline-5-carboxylate <=> L-Proline. L-Proline + NADP+ <=> (S)-1-Pyrroline-5-carboxylate + NADPH + H+ (R01251, EC 1.5.1.2). Catalysed by pyrroline-5-carboxylate reductase: MSMTP_0535.

Reaction sequence 2 (genes listed for only part of it):
(1) L-Arginine => Agmatine. L-Arginine <=> Agmatine + CO2 (R00566, EC 4.1.1.19). Catalysed by arginine decarboxylase: MSMTP_1988, MSMTP_2223.
(2) Agmatine => Putrescine. Agmatine + H2O <=> Putrescine + Urea (R01157, EC 3.5.3.11). Catalysed by agmatinase: MSMTP_0447.
(3) New starting compound: S-Adenosyl-L-methionine => S-Adenosylmethioninamine. Reaction R00178. No gene is listed for this step.
(4) S-Adenosylmethioninamine + Putrescine => Spermidine. Reaction R01920. No gene is listed for this step.

Further reactions:
(S)-1-Pyrroline-5-carboxylate <=> L-Proline. L-Proline + NAD+ <=> (S)-1-Pyrroline-5-carboxylate + NADH + H+ (R01248, EC 1.5.1.2). Catalysed by pyrroline-5-carboxylate reductase: MSMTP_0535.
L-Ornithine => Putrescine. L-Ornithine <=> Putrescine + CO2 (R00670, EC 4.1.1.17). Catalysed by ornithine decarboxylase: MSMTP_1858.
L-1-Pyrroline-3-hydroxy-5-carboxylate => Hydroxyproline. Hydroxyproline + NAD+ <=> L-1-Pyrroline-3-hydroxy-5-carboxylate + NADH + H+ (R03291, EC 1.5.1.2). Catalysed by pyrroline-5-carboxylate reductase: MSMTP_0535.
L-1-Pyrroline-3-hydroxy-5-carboxylate => Hydroxyproline. Hydroxyproline + NADP+ <=> L-1-Pyrroline-3-hydroxy-5-carboxylate + NADPH + H+ (R03293, EC 1.5.1.2). Catalysed by pyrroline-5-carboxylate reductase: MSMTP_0535.
L-erythro-4-Hydroxyglutamate => (4R)-4-Hydroxy-2-oxoglutarate. L-erythro-4-Hydroxyglutamate + 2-Oxoglutarate <=> (4R)-4-Hydroxy-2-oxoglutarate + L-Glutamate (R05052, EC 2.6.1.1). Catalysed by aspartate aminotransferase: MSMTP_1090, MSMTP_2179.

Compounds on the reference map, across all species:
Peptide; S-Adenosyl-L-methionine; Pyruvate; L-Glutamate; Glyoxylate; L-Arginine; L-Ornithine; Urea; Putrescine; L-Proline; Agmatine; Sarcosine; p-Coumaroyl-CoA; Creatine; Spermidine; 4-Aminobutanoate; Feruloyl-CoA; 5-Aminopentanoate; N-Carbamoylputrescine; L-Aspartate 4-semialdehyde; Nitric oxide; 4-Aminobutyraldehyde; Guanidinoacetate; Spermine; D-Proline; Creatinine; Homocarnosine; 1,3-Diaminopropane; 4-Guanidinobutanoate; N-Carbamoylsarcosine; 5-Amino-2-oxopentanoic acid; S-Adenosylmethioninamine; Hydroxyproline; L-Glutamate 5-semialdehyde; N-Acetyl-L-glutamate 5-semialdehyde; Nopaline; Phosphocreatine; N-Methylhydantoin; 4-Guanidinobutanal; N-Acetylputrescine; 4-Acetamidobutanoate; 4-Guanidinobutanamide; Phosphoguanidinoacetate; L-Glutamyl 5-phosphate; N2-Succinyl-L-arginine; Norspermidine; N2-Succinyl-L-ornithine; 1-Pyrroline-2-carboxylate; 5-Guanidino-2-oxopentanoate; (S)-1-Pyrroline-5-carboxylate; Octopine; L-1-Pyrroline-3-hydroxy-5-carboxylate; trans-3-Hydroxy-L-proline; N-Succinyl-L-glutamate; N-Succinyl-L-glutamate 5-semialdehyde; N(omega)-Hydroxyarginine; N4-Acetylaminobutanal; L-4-Hydroxyglutamate semialdehyde; L-Arginine phosphate; (4R)-4-Hydroxy-2-oxoglutarate; L-erythro-4-Hydroxyglutamate; Feruloylputrescine; gamma-L-Glutamylputrescine; gamma-Glutamyl-gamma-aminobutyraldehyde; 4-(L-gamma-Glutamylamino)butanoate; Carboxyspermidine; Carboxynorspermidine; p-Coumaroylputrescine; cis-3-Hydroxy-L-proline; N1-(3-Aminopropyl)agmatine; N1-[(S)-3-amino-3-carboxypropyl]agmatine

This pathway is Arginine and proline metabolism - Methanosarcina sp. MTP4.
KEGG pathway metm00330
Class: Metabolism > Amino acid metabolism

Modules complete in this genome:
Proline biosynthesis, glutamate => proline (M00015)

Related pathways:
Citrate cycle (TCA cycle); Arginine biosynthesis; Alanine, aspartate and glutamate metabolism; Glycine, serine and threonine metabolism; Cysteine and methionine metabolism; Lysine degradation; beta-Alanine metabolism; D-Amino acid metabolism; Glutathione metabolism; Glyoxylate and dicarboxylate metabolism; Butanoate metabolism; Pantothenate and CoA biosynthesis
